Cardiolipin Biosynthesis CL(13:0/a-15:0/i-18:0/21:0) (SMP0271080)

Organism: Mus musculus
Category: Metabolite Pathway / Metabolic

Description:
Cardiolipin (CL) is an important component of the inner mitochondrial membrane where it constitutes about 20% of the total lipid composition. It is essential for the optimal function of numerous enzymes that are involved in mitochondrial energy metabolism (Wikipedia). Cardiolipin biosynthesis occurs mainly in the mitochondria, but there also exists an alternative synthesis route for CDP-diacylglycerol that takes place in the endoplasmic reticulum. This second route may supplement this pathway. All membrane-localized enzymes are coloured dark green in the image. First, dihydroxyacetone phosphate (or glycerone phosphate) from glycolysis is used by the cytosolic enzyme glycerol-3-phosphate dehydrogenase [NAD(+)] to synthesize sn-glycerol 3-phosphate. Second, the mitochondrial outer membrane enzyme glycerol-3-phosphate acyltransferase esterifies an acyl-group to the sn-1 position of sn-glycerol 3-phosphate to form 1-acyl-sn-glycerol 3-phosphate (lysophosphatidic acid or LPA). Third, the enzyme 1-acyl-sn-glycerol-3-phosphate acyltransferase converts LPA into phosphatidic acid (PA or 1,2-diacyl-sn-glycerol 3-phosphate) by esterifying an acyl-group to the sn-2 position of the glycerol backbone. PA is then transferred to the inner mitochondrial membrane to continue cardiolipin synthesis. Fourth, magnesium-dependent phosphatidate cytidylyltransferase catalyzes the conversion of PA into CDP-diacylglycerol. Fifth, CDP-diacylglycerol--glycerol-3-phosphate 3-phosphatidyltransferase synthesizes phosphatidylglycerophosphate (PGP). Sixth, phosphatidylglycerophosphatase and protein-tyrosine phosphatase dephosphorylates PGP to form phosphatidylglycerol (PG). Last, cardiolipin synthase catalyzes the synthesis of cardiolipin by transferring a phosphatidyl group from a second CDP-diacylglycerol to PG. It requires a divalent metal cation cofactor.

Reactions among these elements:
1. Dihydroxyacetone phosphate + NADH => Glycerol 3-phosphate + NAD; enzyme: Glycerol-3-phosphate dehydrogenase [NAD(+)], cytoplasmic (Gpd1)

Proteins:
Glycerol-3-phosphate dehydrogenase [NAD(+)], cytoplasmic (Gpd1, P13707); Glycerol-3-phosphate dehydrogenase [NAD(+)], cytoplasmic (Gpd1, Q5DTS5); 1-Acyl-sn-glycerol-3-phosphate acyltransferase epsilon (Agpat5, Q9D1E8); 1-acyl-sn-glycerol-3-phosphate acyltransferase epsilon (Agpat5, Q8CGN6); Phosphatidate cytidylyltransferase 2 (Cds2, Q99L43); Phosphatidate cytidylyltransferase 2 (Cds2, Q6NSU1); CDP-diacylglycerol--glycerol-3-phosphate 3-phosphatidyltransferase, mitochondrial (Pgs1, Q8BHF7); CDP-diacylglycerol--glycerol-3-phosphate 3-phosphatidyltransferase, mitochondrial (Pgs1, Q8R4R7); Phosphatidylglycerophosphatase and protein-tyrosine phosphatase 1 (Ptpmt1, Q66GT5); Phosphatidylglycerophosphatase and protein-tyrosine phosphatase 1 (Ptpmt1, Q9D622); Glycerol-3-phosphate acyltransferase

Genes in the diagram:
Gpam

Metabolites:
Anteisopentadecanoyl-CoA; Coenzyme A; Cytidine monophosphate; Cytidine triphosphate; Dihydroxyacetone phosphate; Glycerol 3-phosphate; Hydrogen Ion; NAD; NADH; PG(16:0/16:0); Phosphate; Pyrophosphate; Tridecanoyl-CoA; Water

References:
PMID 3027100, PMID 3755721, PMID 3015943, PMID 1721057, PMID 16682971, PMID 16141072